# Cardiolipin Biosynthesis CL(13:0/i-15:0/18:2(9Z,11Z)/a-21:0) (SMP0272201)

Organism: Mus musculus
Category: Metabolite Pathway / Metabolic

## Description
Cardiolipin (CL) is an important component of the inner mitochondrial membrane where it constitutes about 20% of the total lipid composition. It is essential for the optimal function of numerous enzymes that are involved in mitochondrial energy metabolism (Wikipedia). Cardiolipin biosynthesis occurs mainly in the mitochondria, but there also exists an alternative synthesis route for CDP-diacylglycerol that takes place in the endoplasmic reticulum. This second route may supplement this pathway. All membrane-localized enzymes are coloured dark green in the image. First, dihydroxyacetone phosphate (or glycerone phosphate) from glycolysis is used by the cytosolic enzyme glycerol-3-phosphate dehydrogenase [NAD(+)] to synthesize sn-glycerol 3-phosphate. Second, the mitochondrial outer membrane enzyme glycerol-3-phosphate acyltransferase esterifies an acyl-group to the sn-1 position of sn-glycerol 3-phosphate to form 1-acyl-sn-glycerol 3-phosphate (lysophosphatidic acid or LPA). Third, the enzyme 1-acyl-sn-glycerol-3-phosphate acyltransferase converts LPA into phosphatidic acid (PA or 1,2-diacyl-sn-glycerol 3-phosphate) by esterifying an acyl-group to the sn-2 position of the glycerol backbone. PA is then transferred to the inner mitochondrial membrane to continue cardiolipin synthesis. Fourth, magnesium-dependent phosphatidate cytidylyltransferase catalyzes the conversion of PA into CDP-diacylglycerol. Fifth, CDP-diacylglycerol--glycerol-3-phosphate 3-phosphatidyltransferase synthesizes phosphatidylglycerophosphate (PGP). Sixth, phosphatidylglycerophosphatase and protein-tyrosine phosphatase dephosphorylates PGP to form phosphatidylglycerol (PG). Last, cardiolipin synthase catalyzes the synthesis of cardiolipin by transferring a phosphatidyl group from a second CDP-diacylglycerol to PG. It requires a divalent metal cation cofactor.

## References
PMID 3027100, PMID 3755721, PMID 3015943, PMID 1721057, PMID 16682971, PMID 16141072